Propanoate metabolism - Pseudomonas sp. NyZ201
KEGG pathway psny00640
Organism: Pseudomonas sp. NyZ201 (Prokaryotes > Bacteria > other Gammaproteobacteria > Pseudomonas)
The steps and any description are KEGG's general ones. This genome's genes are matched to them by orthology.
Only part of this genome's gene assignments is listed here.
Class: Metabolism > Carbohydrate metabolism

Methylcitrate cycle (module M00982, complete in this genome):
1) Oxaloacetate + Propanoyl-CoA <=> 2-Methylcitrate. 2-Methylcitrate + CoA <=> Propanoyl-CoA + Oxaloacetate + H2O (R00931, EC 2.3.3.5). Catalysed by 2-methylcitrate synthase: prpC (ACPFMA_09325).
2) 2-Methylcitrate => 2-Methyl-trans-aconitate. 2-Methylcitrate <=> 2-Methyl-trans-aconitate + H2O (R11263, EC 4.2.1.117). Catalysed by 2-methylcitrate dehydratase (2-methyl-trans-aconitate forming): acnD (ACPFMA_09330), acnA (ACPFMA_12220), acnA (ACPFMA_21860).
3) 2-Methyl-trans-aconitate <=> (Z)-But-2-ene-1,2,3-tricarboxylate (R11264, EC 5.3.3.-). Catalysed by 2-methylaconitate isomerase: prpF (ACPFMA_09335), prpF (ACPFMA_12215), prpF (ACPFMA_21865).
4) (Z)-But-2-ene-1,2,3-tricarboxylate <=> (2S,3R)-3-Hydroxybutane-1,2,3-tricarboxylate. (2S,3R)-3-Hydroxybutane-1,2,3-tricarboxylate <=> (Z)-But-2-ene-1,2,3-tricarboxylate + H2O (R04425, EC 4.2.1.99). Catalysed by aconitate hydratase 2 / 2-methylisocitrate dehydratase: acnB (ACPFMA_09340); aconitate hydratase A / 2-methylisocitrate dehydratase: acnA (ACPFMA_08745), acnA (ACPFMA_10830).
5) (2S,3R)-3-Hydroxybutane-1,2,3-tricarboxylate <=> Succinate. (2S,3R)-3-Hydroxybutane-1,2,3-tricarboxylate <=> Pyruvate + Succinate (R00409, EC 4.1.3.30). Catalysed by isocitrate/methylisocitrate lyase: aceA (ACPFMA_10240); methylisocitrate lyase: prpB (ACPFMA_09320).
6) Succinate => Fumarate. Quinone + Succinate <=> Hydroquinone + Fumarate (R02164, EC 1.3.5.1). Catalysed by succinate dehydrogenase flavoprotein subunit: sdhA (ACPFMA_19050); succinate dehydrogenase membrane anchor subunit: sdhD (ACPFMA_19055).
7) Fumarate => (S)-Malate. (S)-Malate <=> Fumarate + H2O (R01082, EC 4.2.1.2). Catalysed by fumarate hydratase, class I: ACPFMA_05610.
8) (S)-Malate => Oxaloacetate. Reaction R00342 or R00361.

Further reactions:
  Propanoyl-CoA <=> Propenoyl-CoA. Electron-transferring flavoprotein + Propanoyl-CoA <=> Reduced electron-transferring flavoprotein + Propenoyl-CoA (R04432, EC 1.3.8.1). Catalysed by butyryl-CoA dehydrogenase: ACPFMA_13190.
  Propenoyl-CoA <=> 3-Hydroxypropionyl-CoA. 3-Hydroxypropionyl-CoA <=> Propenoyl-CoA + H2O (R03045, EC 4.2.1.17). Catalysed by 3-hydroxyacyl-CoA dehydrogenase / enoyl-CoA hydratase / 3-hydroxybutyryl-CoA epimerase / enoyl-CoA isomerase: fadB (ACPFMA_08860).
  3-Oxopropanoate => Acetyl-CoA. 3-Oxopropanoate + CoA + NAD+ <=> Acetyl-CoA + CO2 + NADH + H+ (R00705, EC 1.2.1.18, 1.2.1.27). Catalysed by malonate-semialdehyde dehydrogenase (acetylating) / methylmalonate-semialdehyde dehydrogenase: ACPFMA_25385.
  3-Oxopropanoate => Acetyl-CoA. 3-Oxopropanoate + CoA + NADP+ <=> Acetyl-CoA + CO2 + NADPH + H+ (R00706, EC 1.2.1.18). Catalysed by malonate-semialdehyde dehydrogenase (acetylating) / methylmalonate-semialdehyde dehydrogenase: ACPFMA_25385.
  Propanoyl phosphate <=> Propanoyl-CoA. Propanoyl-CoA + Orthophosphate <=> Propanoyl phosphate + CoA (R00921, EC 2.3.1.8). Catalysed by phosphate acetyltransferase: pta (ACPFMA_24460).
  Thiamin diphosphate + 2-Oxobutanoate => 2-(alpha-Hydroxypropyl)thiamine diphosphate. 2-Oxobutanoate + Thiamin diphosphate <=> 2-(alpha-Hydroxypropyl)thiamine diphosphate + CO2 (R10996, EC 1.2.4.4). Catalysed by 2-oxoisovalerate dehydrogenase E1 component subunit alpha: ACPFMA_20030.
  2-(alpha-Hydroxypropyl)thiamine diphosphate + Enzyme N6-(lipoyl)lysine <=> Enzyme N6-(S-propyldihydrolipoyl)lysine + Thiamin diphosphate (R10997, EC 1.2.4.4). Catalysed by 2-oxoisovalerate dehydrogenase E1 component subunit alpha: ACPFMA_20030.
  Enzyme N6-(dihydrolipoyl)lysine => Enzyme N6-(lipoyl)lysine. Enzyme N6-(dihydrolipoyl)lysine + NAD+ <=> Enzyme N6-(lipoyl)lysine + NADH + H+ (R07618, EC 1.8.1.4). Catalysed by dihydrolipoyl dehydrogenase: lpdA (ACPFMA_19030), lpdA (ACPFMA_20045), lpdA (ACPFMA_28495).
  Acetyl-CoA => Malonyl-CoA. ATP + Acetyl-CoA + HCO3- <=> ADP + Orthophosphate + Malonyl-CoA (R00742, EC 6.4.1.2). Catalysed by acetyl-CoA carboxylase carboxyl transferase subunit beta: accD (ACPFMA_08245).
  (S)-Methylmalonate semialdehyde => Propanoyl-CoA. (S)-Methylmalonate semialdehyde + CoA + NAD+ <=> Propanoyl-CoA + CO2 + NADH + H+ (R00935, EC 1.2.1.27). Catalysed by malonate-semialdehyde dehydrogenase (acetylating) / methylmalonate-semialdehyde dehydrogenase: ACPFMA_25385.
  Succinate <=> Succinyl-CoA. ATP + Succinate + CoA <=> ADP + Orthophosphate + Succinyl-CoA (R00405, EC 6.2.1.5). Catalysed by succinyl-CoA synthetase alpha subunit: sucD (ACPFMA_19020); succinyl-CoA synthetase beta subunit: sucC (ACPFMA_19025).

Modules complete in this genome:
  Methylcitrate cycle (M00982)
